Polyketide sugar unit biosynthesis in Saccharopolyspora erythraea (strain NRRL 23338)
Subsystem of Path2Models BMID000000140957, a genome-scale metabolic model of Saccharopolyspora erythraea (strain NRRL 23338). It holds 6 reactions and 15 genes.
The model assigns no subsystems; reactions are grouped by the KEGG pathway of their KEGG reaction, so a group may be only a fragment of its pathway. Arrows are two-way because the pipeline did not curate directions.

1. dTDP-6-deoxy-L-talose:NADP+ 4-oxidoreductase, EC 1.1.1.133, 1.1.1.134
   H(+) + dTDP-4-dehydro-6-deoxy-L-mannose(2-) + NADPH ⇌ NADP(+) + dTDP-6-deoxy-beta-L-mannose  (intracellular)
   Genes: rfbD or MetaCyc_GD36_206345_MONOMER

2. dTDP-L-mycarose:NADP+ 4-oxidoreductase, EC 1.1.1.-
   H(+) + dTDP-4-dehydro-3-C-methyl-2,6-dideoxy-β-L-galactose + NADPH ⇌ NADP(+) + dTDP-D-mycarose  (intracellular)
   Genes: SACE_RS03530

3. dTDP-4-dehydro-6-deoxy-D-glucose 3,5-epimerase, EC 5.1.3.13
   dTDP-4-dehydro-6-deoxy-L-mannose(2-) ⇌ dTDP-4-dehydro-6-deoxy-alpha-D-glucose  (intracellular)
   Genes: SACE_RS03500 or SACE_RS30835 or MetaCyc_GD36_200708_MONOMER or MetaCyc_GD36_206279_MONOMER

4. dTDPglucose 4,6-hydro-lyase, EC 4.2.1.46
   H2O + dTDP-4-dehydro-6-deoxy-alpha-D-glucose ⇌ dTDP-alpha-D-glucose  (intracellular)
   Genes: SACE_RS26745 or rfbB or MetaCyc_GD36_203825_MONOMER or MetaCyc_GD36_205456_MONOMER or MetaCyc_GD36_206346_MONOMER

5. dTTP:alpha-D-glucose-1-phosphate thymidylyltransferase, EC 2.7.7.24, 2.7.7.33
   H(+) + diphosphate(3-) + dTDP-alpha-D-glucose ⇌ H(+) + dTTP(3-) + alpha-D-glucose 1-phosphate(2-)  (intracellular)
   Genes: rfbA or MetaCyc_GD36_206745_MONOMER

6. S-adenosyl-L-methionine:dTDP-4-oxo-2,6-dideoxy-L-mannose 3-C-methyltransferase, EC 2.1.1.-
   H(+) + S-adenosyl-L-homocysteine + dTDP-4-dehydro-3-C-methyl-2,6-dideoxy-β-L-galactose ⇌ S-adenosyl-L-methionine + dTDP-4-dehydro-2,6-dideoxy-β-L-galactose  (intracellular)
   Genes: SACE_RS03585